iYL1228 strain model KP12781: Transport
Organism: Klebsiella pneumoniae strain KP12781
19 reactions and 3 genes.

- Acetaldehyde [periplasm] ⇌ Acetaldehyde [cytosol]. Acetaldehyde reversible transport (periplasm), encoded by KPN_SPONT.
- 4-Amino-4-deoxy-L-arabinose modified core oligosaccharide lipid A [periplasm] → 4-Amino-4-deoxy-L-arabinose modified core oligosaccharide lipid A [extracellular space]. Arabinose modified core oligosaccharide lipid A transport via vector (periplasm to extracellular), no gene assigned.
- Acetate [periplasm] + H+ [periplasm] ⇌ Acetate [cytosol] + H+ [cytosol]. Acetate reversible transport via proton symport (periplasm), no gene assigned.
- Acetate [cytosol] + Citrate [extracellular space] → Acetate [extracellular space] + Citrate [cytosol]. Citrate transport via acetate antiport, encoded by KPN_00055.
- R R 2 3 Butanediol C4H10O2 [cytosol] ⇌ R R 2 3 Butanediol C4H10O2 [extracellular space]. R R  butanediol transport, no gene assigned.
- ATP C10H12N5O13P3 [cytosol] + Cellobiose [extracellular space] + H2O [cytosol] → ADP C10H12N5O10P2 [cytosol] + Cellobiose [cytosol] + H+ [cytosol] + Phosphate [cytosol]. Cellobiose transport via ATP transporter, no gene assigned.
- CO2 [periplasm] ⇌ CO2 [cytosol]. CO2 transporter via diffusion (periplasm), encoded by KPN_SPONT.
- Hydrogen cyanide + Thiosulfate → H+ + Sulfite + Thiocyanate in the periplasm. Cyanide sulfurtransferase (periplasmic) (EC 2.8.1.1), encoded by ynjE [KPN_01213].
- ATP C10H12N5O13P3 [cytosol] + L-Cysteine [periplasm] + H2O [cytosol] → ADP C10H12N5O10P2 [cytosol] + L-Cysteine [cytosol] + H+ [cytosol] + Phosphate [cytosol]. L-cysteine uptake via ABC system (periplasm) (EC 3.6.3.21), no gene assigned.
- Diacetyl C4H6O2 [cytosol] + H+ [extracellular space] → Diacetyl C4H6O2 [extracellular space] + H+ [cytosol]. Diacetyl transport out via proton antiport, no gene assigned.
- Ethanol [periplasm] + H+ [periplasm] ⇌ Ethanol [cytosol] + H+ [cytosol]. Ethanol reversible transport via proton symport (periplasm), no gene assigned.
- ATP C10H12N5O13P3 [cytosol] + Iron (Fe3+) [periplasm] + H2O [cytosol] → ADP C10H12N5O10P2 [cytosol] + Iron (Fe3+) [cytosol] + H+ [cytosol] + Phosphate [cytosol]. Iron (III) transport via ABC system (periplasm to cytoplasm) (EC 3.6.3.30), no gene assigned.
- Hydrogen [periplasm] ⇌ Hydrogen [cytosol]. Hydrogen transport diffusion (periplasm), encoded by KPN_SPONT.
- H+ [extracellular space] + Myo-Inositol [extracellular space] ⇌ H+ [cytosol] + Myo-Inositol [cytosol]. Inositol transport in via proton symport, no gene assigned.
- H2O [cytosol] + NMN C11H14N2O8P [periplasm] → H+ [cytosol] + Nicotinamide [cytosol] + Alpha-D-Ribose 5-phosphate [cytosol]. NMN transport via NMN glycohydrolase (periplasm) (EC 3.2.2.14), no gene assigned.
- O2 [periplasm] ⇌ O2 [cytosol]. O2 transport via diffusion (periplasm), encoded by KPN_SPONT.
- H+ [periplasm] + Phenylacetaldehyde [periplasm] ⇌ H+ [cytosol] + Phenylacetaldehyde [cytosol]. Phenylacetaldehyde reversible transport via proton symport (periplasm), no gene assigned.
- H+ [periplasm] + Pyruvate [periplasm] ⇌ H+ [cytosol] + Pyruvate [cytosol]. Pyruvate reversible transport via proton symport (periplasm), no gene assigned.
- H+ [periplasm] + Succinate [cytosol] → H+ [cytosol] + Succinate [periplasm]. Succinate transport out via proton antiport (periplasm), no gene assigned.

Genes: KPN_SPONT, KPN_00055, ynjE